Fatty acid biosynthesis in Levilactobacillus brevis
Subsystem of 1580.66 (emmamglass/ProbioticsAndWomensHealth), a genome-scale metabolic model of Levilactobacillus brevis. It holds 42 reactions and 17 genes.
The model file names no subsystems; reactions are grouped by the subsystem or pathway that their identifiers have in BiGG, VMH, KEGG or MetaCyc, so a group may be only a fragment of its pathway.
The model names genes by KEGG entries, such as bgm:CAL15_20670. These are probably homologs, not this organism's own genes.

1. Acyl-Coenzyme A Ligase (rxn37337_c), EC 6.2.1.3
   Palmitate + ATP + CoA => PPi + AMP + Palmitoyl-CoA + H+  (cytosol)
   Genes: bgm:CAL15_20670

2. Fatty-Acid Synthase (rxn31323_c), EC 2.3.1.85, 2.3.1.86, 4.2.1.58
   (R)-3-Hydroxyoctanoyl-[acyl-carrier protein] <=> (2E)-Octenoyl-[acp] + H2O  (cytosol)
   Genes: lbr:LVIS_0929 or lbk:LVISKB_1034

3. Enoyl-[Acyl-Carrier-Protein] Reductase (Nadph) (N-C8:0) (rxn34718_c), EC 1.3.1.10, 1.3.1.39, 2.3.1.85
   NADPH + H+ + (2E)-Octenoyl-[acp] <=> NADP + Octanoyl-ACP  (cytosol)
   Genes: lbk:LVISKB_1046

4. Fatty-Acyl-Acp Hydrolase (N-C8:0) (rxn34727_c), EC 3.1.2.-, 3.1.2.14
   Octanoyl-ACP + H2O <=> octanoate + ACP + H+  (cytosol)
   Genes: lbr:LVIS_0609

5. Fatty-Acyl-Acp Hydrolase (N-C10:0) (rxn34719_c), EC 3.1.2.-, 3.1.2.14
   Decanoyl-ACP + H2O <=> Decanoate + H+ + ACP  (cytosol)
   Genes: lbr:LVIS_0609

6. 3.1.2.21-RXN (rxn37968_c), EC 3.1.2.14
   Dodecanoyl-ACP + H2O <=> ddca + H+ + ACP  (cytosol)
   Genes: lbr:LVIS_0609

7. FabD (rxn30156_c), EC 2.3.1.39, 2.3.1.85, 2.3.1.86
   H+ + Malonyl-CoA + ACP <=> Malonyl-acyl-carrierprotein- + CoA  (cytosol)
   Genes: lbr:LVIS_0933

8. 3-oxo-hexanoyl-[acyl-carrier protein] synthase (rxn38482_c), EC 2.3.1.179, 2.3.1.180, 2.3.1.41
   Butyryl-ACP + Malonyl-acyl-carrierprotein- <=> CO2 + 3-Oxohexanoyl-[acp] + ACP  (cytosol)
   Genes: lbr:LVIS_0931

9. 3-Hydroxyhexanoyl-[Acyl-Carrier Protein] Reductase (rxn38484_c), EC 1.1.1.100, 2.3.1.85, 2.3.1.86
   NADP + D-3-Hydroxyhexanoyl-[acp] <=> 3-Oxohexanoyl-[acp] + NADPH  (cytosol)
   Genes: ffa:FFWV33_19080 or lbr:LVIS_0932 or spoa:EQM13_17665 or bmh:BMWSH_3259 or lbr:LVIS_1178

10. 3-oxoacyl-[acyl-carrier-protein] synthase (rxn31276_c), EC 2.3.1.179, 2.3.1.180, 2.3.1.41
   Myristoyl-ACP + Malonyl-acyl-carrierprotein- <=> CO2 + 3-oxohexadecanoyl-acp + ACP  (cytosol)
   Genes: lbr:LVIS_0931

11. (3R)-3-Hydroxypalmitoyl-[acyl-carrier-protein]:NADP+ oxidoreductase (rxn31257_c), EC 1.1.1.100, 2.3.1.85, 2.3.1.86
   NADP + 2 H+ + R-3-hydroxypalmitoyl-acyl-carrierprotein- <=> 3-oxohexadecanoyl-acp + NADPH  (cytosol)
   Genes: ffa:FFWV33_19080 or lbr:LVIS_0932 or spoa:EQM13_17665 or bmh:BMWSH_3259 or lbr:LVIS_1178

12. 3-oxo-decanoyl-[acyl-carrier protein] synthase (rxn38486_c), EC 2.3.1.179, 2.3.1.180, 2.3.1.41
   Octanoyl-ACP + Malonyl-acyl-carrierprotein- <=> CO2 + 3-oxodecanoyl-acp + ACP  (cytosol)
   Genes: lbr:LVIS_0931

13. (3R)-3-Hydroxydecanoyl-[acyl-carrier-protein]:NADP+ oxidoreductase (rxn31255_c), EC 1.1.1.100, 2.3.1.85, 2.3.1.86
   NADP + (R)-3-Hydroxydecanoyl-[acyl-carrier protein] <=> 3-oxodecanoyl-acp + NADPH + H+  (cytosol)
   Genes: ffa:FFWV33_19080 or lbr:LVIS_0932 or spoa:EQM13_17665 or bmh:BMWSH_3259 or lbr:LVIS_1178

14. Beta-Ketoacyl-Acp Synthetase (rxn38490_c), EC 2.3.1.179, 2.3.1.180, 2.3.1.41
   Dodecanoyl-ACP + Malonyl-acyl-carrierprotein- <=> CO2 + 3-oxotetradecanoyl-acp + ACP  (cytosol)
   Genes: lbr:LVIS_0931

15. 3-Oxo-Meristoyl-[Acyl-Carrier Protein] Reductase (rxn38492_c), EC 1.1.1.100, 2.3.1.85, 2.3.1.86
   NADP + HMA <=> 3-oxotetradecanoyl-acp + NADPH  (cytosol)
   Genes: ffa:FFWV33_19080 or lbr:LVIS_0932 or spoa:EQM13_17665 or bmh:BMWSH_3259 or lbr:LVIS_1178

16. 3-oxo-octanoyl-[acyl-carrier protein] synthase (rxn38485_c), EC 2.3.1.179, 2.3.1.180, 2.3.1.41
   H+ + Hexanoyl-ACP + Malonyl-acyl-carrierprotein- <=> CO2 + 3-oxooctanoyl-acp + ACP  (cytosol)
   Genes: lbr:LVIS_0931

17. (3R)-3-Hydroxyoctanoyl-[acyl-carrier-protein]:NADP+ oxidoreductase (rxn31256_c), EC 1.1.1.100, 2.3.1.85, 2.3.1.86
   NADP + (R)-3-Hydroxyoctanoyl-[acyl-carrier protein] <=> 3-oxooctanoyl-acp + NADPH + H+  (cytosol)
   Genes: ffa:FFWV33_19080 or lbr:LVIS_0932 or spoa:EQM13_17665 or bmh:BMWSH_3259 or lbr:LVIS_1178

18. Acetoacetyl-[Acyl-Carrier Protein] Synthase (rxn37965_c), EC 2.3.1.179, 2.3.1.180, 2.3.1.41
   Acetyl-ACP + Malonyl-acyl-carrierprotein- <=> CO2 + Acetoacetyl-ACP + ACP  (cytosol)
   Genes: lbr:LVIS_0931

19. (3R)-3-Hydroxybutanoyl-[acyl-carrier protein]:NADP+ oxidoreductase (rxn31254_c), EC 1.1.1.100, 2.3.1.85, 2.3.1.86
   NADP + (R)-3-Hydroxybutanoyl-[acyl-carrier protein] <=> Acetoacetyl-ACP + NADPH  (cytosol)
   Genes: ffa:FFWV33_19080 or lbr:LVIS_0932 or spoa:EQM13_17665 or bmh:BMWSH_3259 or lbr:LVIS_1178

20. 3-oxo-dodecanoyl-[acyl-carrier protein] synthase (rxn38487_c), EC 2.3.1.179, 2.3.1.180, 2.3.1.41
   Decanoyl-ACP + Malonyl-acyl-carrierprotein- <=> CO2 + 3-oxododecanoyl-acp + ACP  (cytosol)
   Genes: lbr:LVIS_0931

21. 3-Oxo-Dodecanoyl-[Acyl-Carrier Protein] Reductase (rxn38489_c), EC 1.1.1.100, 2.3.1.85, 2.3.1.86
   NADP + D-3-Hydroxydodecanoyl-[acp] <=> 3-oxododecanoyl-acp + NADPH  (cytosol)
   Genes: ffa:FFWV33_19080 or lbr:LVIS_0932 or spoa:EQM13_17665 or bmh:BMWSH_3259 or lbr:LVIS_1178

22. 3-Oxoacyl-[Acyl-Carrier-Protein] Synthase Homolog (rxn30096_c), EC 2.3.1.-, 2.3.1.179, 2.3.1.41
   H+ + hexadecanoyl-acp + Malonyl-acyl-carrierprotein- <=> 3-Oxostearoyl-[acp] + CO2 + ACP  (cytosol)
   Genes: lbr:LVIS_0931

23. Trans Oct-2-Enoyl-[Acp] Reductase (rxn25746_c), EC 1.3.1.9, 2.3.1.86
   NAD + Octanoyl-ACP <=> NADH + H+ + (2E)-Octenoyl-[acp]  (cytosol)
   Genes: lbk:LVISKB_1046 or lbk:LVISKB_0252

24. Fatty-Acid Synthase (rxn31322_c), EC 2.3.1.85, 2.3.1.86, 4.2.1.58
   D-3-Hydroxyhexanoyl-[acp] <=> (2E)-Hexenoyl-[acp] + H2O  (cytosol)
   Genes: lbr:LVIS_0929 or lbk:LVISKB_1034

25. Enoyl-[Acyl-Carrier-Protein] Reductase (Nadph) (N-C6:0) (rxn34717_c), EC 1.3.1.10, 1.3.1.39, 2.3.1.85
   NADPH + H+ + (2E)-Hexenoyl-[acp] <=> Hexanoyl-ACP + NADP  (cytosol)
   Genes: lbk:LVISKB_1046

26. Trans Hex-2-Enoyl-[Acp]-Reductase (rxn25745_c), EC 1.3.1.9, 2.3.1.86
   NAD + Hexanoyl-ACP <=> NADH + H+ + (2E)-Hexenoyl-[acp]  (cytosol)
   Genes: lbk:LVISKB_1046 or lbk:LVISKB_0252

27. Fatty-Acid Synthase (rxn31324_c), EC 2.3.1.85, 2.3.1.86, 4.2.1.58
   (R)-3-Hydroxydecanoyl-[acyl-carrier protein] <=> (2E)-Decenoyl-[acp] + H2O + H+  (cytosol)
   Genes: lbr:LVIS_0929 or lbk:LVISKB_1034

28. 2enoyl-acp reductase (c10:0) (rxn31272_c), EC 1.3.1.9, 2.3.1.86
   NAD + Decanoyl-ACP <=> NADH + 2 H+ + (2E)-Decenoyl-[acp]  (cytosol)
   Genes: lbk:LVISKB_1046 or lbk:LVISKB_0252

29. Enoyl-[Acyl-Carrier-Protein] Reductase (Nadph) (N-C10:0) (rxn34709_c), EC 1.3.1.10, 2.3.1.85
   NADPH + 2 H+ + (2E)-Decenoyl-[acp] <=> NADP + Decanoyl-ACP  (cytosol)
   Genes: lbk:LVISKB_1046

30. Crotonoyl-[Acyl-Carrier-Protein] Hydratase (rxn31321_c), EC 4.2.1.58
   (R)-3-Hydroxybutanoyl-[acyl-carrier protein] <=> But-2-enoyl-[acyl-carrier protein] + H2O  (cytosol)
   Genes: lbr:LVIS_0929 or lbk:LVISKB_1034

31. 2enoyl-acp reductase (c4:0) (rxn31253_c), EC 1.3.1.9, 2.3.1.86
   Butyryl-ACP + NAD <=> NADH + 2 H+ + But-2-enoyl-[acyl-carrier protein]  (cytosol)
   Genes: lbk:LVISKB_1046 or lbk:LVISKB_0252

32. Enoyl-[Acyl-Carrier-Protein] Reductase (Nadph) (N-C4:0) (rxn34716_c), EC 1.3.1.10
   NADPH + 2 H+ + But-2-enoyl-[acyl-carrier protein] <=> NADP + Butyryl-ACP  (cytosol)
   Genes: lbk:LVISKB_1046

33. Fatty-Acid Synthase (rxn31325_c), EC 2.3.1.85, 2.3.1.86, 4.2.1.58
   D-3-Hydroxydodecanoyl-[acp] <=> (2E)-Dodecenoyl-[acp] + H2O  (cytosol)
   Genes: lbr:LVIS_0929 or lbk:LVISKB_1034

34. Trans Dodec-2-Enoyl-[Acp] Reductase (rxn25749_c), EC 1.3.1.9, 2.3.1.86
   NAD + Dodecanoyl-ACP <=> NADH + 2 H+ + (2E)-Dodecenoyl-[acp]  (cytosol)
   Genes: lbk:LVISKB_1046 or lbk:LVISKB_0252

35. Enoyl-[Acyl-Carrier-Protein] Reductase (Nadph) (N-C12:0) (rxn34710_c), EC 1.3.1.10, 1.3.1.39, 2.3.1.85
   NADPH + 2 H+ + (2E)-Dodecenoyl-[acp] <=> NADP + Dodecanoyl-ACP  (cytosol)
   Genes: lbk:LVISKB_1046

36. Fatty-Acid Synthase (rxn31326_c), EC 2.3.1.85, 2.3.1.86, 4.2.1.59
   HMA <=> (2E)-Tetradecenoyl-[acp] + H2O  (cytosol)
   Genes: lbr:LVIS_0929 or lbk:LVISKB_1034

37. C-acyltransferase(decarboxylating, oxoacyl- and enoyl-reducing) (rxn31275_c), EC 1.3.1.9, 2.3.1.86
   Myristoyl-ACP + NAD <=> NADH + 2 H+ + (2E)-Tetradecenoyl-[acp]  (cytosol)
   Genes: lbk:LVISKB_1046 or lbk:LVISKB_0252

38. C-acyltransferase(decarboxylating, oxoacyl- and enoyl-reducing and (rxn30116_c), EC 1.3.1.10, 2.3.1.85
   NADP + Myristoyl-ACP <=> NADPH + 2 H+ + (2E)-Tetradecenoyl-[acp]  (cytosol)
   Genes: lbk:LVISKB_1046

39. Fatty-Acid Synthase (rxn31327_c), EC 2.3.1.85, 2.3.1.86, 4.2.1.61
   R-3-hydroxypalmitoyl-acyl-carrierprotein- + 2 H+ <=> (2E)-Hexadecenoyl-[acp] + H2O  (cytosol)
   Genes: lbr:LVIS_0929 or lbk:LVISKB_1034

40. Hexadecanoyl-[Acyl-Carrier Protein:Malonyl-Coa (rxn31887_c), EC 1.3.1.10, 2.3.1.85
   NADPH + H+ + (2E)-Hexadecenoyl-[acp] <=> hexadecanoyl-acp + NADP  (cytosol)
   Genes: lbk:LVISKB_1046

41. 2enoyl-acp reductase (c16:0) (rxn31277_c), EC 1.3.1.9, 2.3.1.86
   NAD + hexadecanoyl-acp <=> NADH + H+ + (2E)-Hexadecenoyl-[acp]  (cytosol)
   Genes: lbk:LVISKB_1046 or lbk:LVISKB_0252

42. ACCOACr (rxn38011_c), EC 6.4.1.2
   ATP + Acetyl-CoA + H2CO3 => Malonyl-CoA + ADP + Phosphate + H+  (cytosol)
   Genes: lbr:LVIS_0930 or lbr:LVIS_0928 or lbk:LVISKB_1045 or lbr:LVIS_0927

Genes: bgm:CAL15_20670, lbr:LVIS_0929, lbk:LVISKB_1034, lbr:LVIS_0930, lbr:LVIS_0928, lbk:LVISKB_1045, lbr:LVIS_0927, ffa:FFWV33_19080, lbr:LVIS_0932, spoa:EQM13_17665, bmh:BMWSH_3259, lbr:LVIS_1178, lbr:LVIS_0609, lbr:LVIS_0933, lbk:LVISKB_1046, lbk:LVISKB_0252, lbr:LVIS_0931